Transport, Inner Membrane in Kandleria vitulina DSM 20405
Subsystem of EMBL GEMs Kandleria vitulina DSM 20405, a genome-scale metabolic model of Kandleria vitulina DSM 20405. It holds 42 reactions and 23 genes.
The model file names no subsystems; reactions are grouped by the subsystem or pathway that their identifiers have in BiGG, VMH, KEGG or MetaCyc, so a group may be only a fragment of its pathway.

reaction | equation | compartment | EC | gene rule | PMID
1,2 diacylglycerol transport via flipping (periplasm to cytoplasm, n-C16:1) | 1,2-Diacyl-sn-glycerol (dihexadec-9-enoyl, n-C16:1) [periplasm] -> 1,2-Diacyl-sn-glycerol (dihexadec-9-enoyl, n-C16:1) [cytosol] | several | - | - | -
2-Acyl-sn-glycero-3-phosphatidate (n-C14:1) transporter via facilitated diffusion (periplasm) | 2-tetradec-7-enoyl-sn-glycerol 3-phosphate [periplasm] -> 2-tetradec-7-enoyl-sn-glycerol 3-phosphate [cytosol] | several | - | - | -
2-Acyl-sn-glycero-3-phosphoethanolamine (n-C14:1) transporter via facilitated diffusion (periplasm) | 2-Acyl-sn-glycero-3-phosphoethanolamine (n-C14:1) [periplasm] -> 2-Acyl-sn-glycero-3-phosphoethanolamine (n-C14:1) [cytosol] | several | - | - | -
2-Acyl-sn-glycero-3-phosphoethanolamine (n-C16:0) transporter via facilitated diffusion (periplasm) | 2-Acyl-sn-glycero-3-phosphoethanolamine (n-C16:0) [periplasm] -> 2-Acyl-sn-glycero-3-phosphoethanolamine (n-C16:0) [cytosol] | several | - | - | -
2-Acyl-sn-glycero-3-phosphoethanolamine (n-C18:0) transporter via facilitated diffusion (periplasm) | 2-Acyl-sn-glycero-3-phosphoethanolamine (n-C18:0) [periplasm] -> 2-Acyl-sn-glycero-3-phosphoethanolamine (n-C18:0) [cytosol] | several | - | - | -
2-Acyl-sn-glycero-3-phosphoglycerol (n-C12:0) transporter via facilitated diffusion (periplasm) | 2-Acyl-sn-glycero-3-phosphoglycerol (n-C12:0) [periplasm] -> 2-Acyl-sn-glycero-3-phosphoglycerol (n-C12:0) [cytosol] | several | - | - | -
2-Acyl-sn-glycero-3-phosphoglycerol (n-C16:1) transporter via facilitated diffusion (periplasm) | 2-Acyl-sn-glycero-3-phosphoglycerol (n-C16:1) [periplasm] -> 2-Acyl-sn-glycero-3-phosphoglycerol (n-C16:1) [cytosol] | several | - | - | -
3OXOADPt LPAREN pp RPAREN | H+ [periplasm] + 3-Oxoadipate [periplasm] <-> H+ [cytosol] + 3-Oxoadipate [cytosol] | several | - | - | -
4 hydroxyphenylacetate transport in via proton symport periplasm | H+ [periplasm] + 4-Hydroxyphenylacetate [periplasm] -> H+ [cytosol] + 4-Hydroxyphenylacetate [cytosol] | several | - | WP_029070885.1 | -
L-aspartate transport in via proton symport (periplasm) | L-Aspartate [periplasm] + H+ [periplasm] -> L-Aspartate [cytosol] + H+ [cytosol] | several | - | WP_029071299.1 | -
Calcium transport via ABC system (periplasm) | ATP [cytosol] + H2O [cytosol] + Calcium [periplasm] -> ADP [cytosol] + Calcium [cytosol] + H+ [cytosol] + Phosphate [cytosol] | several | 3.6.3.8 | WP_051654432.1 | -
Cellobiose transport via PEPPyr PTS | Phosphoenolpyruvate [cytosol] + Cellobiose [extracellular space] -> Pyruvate [cytosol] + 6pgg c [cytosol] | several | - | WP_029070272.1 and WP_029071099.1 and WP_029071528.1 and WP_029073065.1 and WP_031589850.1 | -
Pyruvate reversible transport via proton symport (periplasm) | H+ [periplasm] + Pyruvate [periplasm] <-> H+ [cytosol] + Pyruvate [cytosol] | several | - | - | -
D-arabinose transport via proton antiport (periplasm) | H+ [periplasm] + D Arabinose [cytosol] -> H+ [cytosol] + D Arabinose [periplasm] | several | - | WP_031589815.1 | -
Enterochelin transport2 via ABC system periplasm | ATP [cytosol] + Enterochelin [cytosol] + H2O [cytosol] -> ADP [cytosol] + H+ [cytosol] + Phosphate [cytosol] + Enterochelin [periplasm] | several | - | WP_031588442.1 | -
Fructose transport via PEP:Pyr PTS (f6p generating) (periplasm) | Phosphoenolpyruvate [cytosol] + D-Fructose [periplasm] -> D-Fructose 6-phosphate [cytosol] + Pyruvate [cytosol] | several | - | WP_029070195.1 and WP_029071593.1 and WP_029072372.1 and WP_031589405.1 | -
Sn-glycerol-3-phosphoglycerol transport via ABC system (periplasm) | ATP [cytosol] + H2O [cytosol] + Glycerophosphoglycerol [periplasm] -> ADP [cytosol] + Glycerophosphoglycerol [cytosol] + H+ [cytosol] + Phosphate [cytosol] | several | - | - | -
D-glucose transport via PEP:Pyr PTS (periplasm) | Phosphoenolpyruvate [cytosol] + D-Glucose [periplasm] -> D-Glucose 6-phosphate [cytosol] + Pyruvate [cytosol] | several | - | WP_029070195.1 and WP_029071593.1 and WP_029072372.1 and WP_031589405.1 | -
L-glutamate transport via proton symport, reversible (periplasm) | L-Glutamate [periplasm] + H+ [periplasm] <-> L-Glutamate [cytosol] + H+ [cytosol] | several | - | WP_029071299.1 | -
Glycerol transport via channel (periplasm) | Glycerol [cytosol] <-> Glycerol [periplasm] | several | - | none (spontaneous) | -
H2O transport via diffusion (periplasm) | H2O [periplasm] <-> H2O [cytosol] | several | - | WP_031589918.1 (can also be spontaneous) | -
Melibiose transport in via symport (periplasm) | H+ [periplasm] + Melibiose [periplasm] -> H+ [cytosol] + Melibiose [cytosol] | several | - | WP_031588886.1 | -
Phosphatidate transport via ABC system (n-C14:1, periplasm) | ATP [cytosol] + H2O [cytosol] + 1,2-ditetradec-7-enoyl-sn-glycerol 3-phosphate [cytosol] -> ADP [cytosol] + H+ [cytosol] + Phosphate [cytosol] + 1,2-ditetradec-7-enoyl-sn-glycerol 3-phosphate [periplasm] | several | - | WP_031588440.1 | -
Phosphatidate transport via ABC system (n-C16:1, periplasm) | ATP [cytosol] + H2O [cytosol] + 1,2-dihexadec-9-enoyl-sn-glycerol 3-phosphate [cytosol] -> ADP [cytosol] + H+ [cytosol] + Phosphate [cytosol] + 1,2-dihexadec-9-enoyl-sn-glycerol 3-phosphate [periplasm] | several | - | WP_031588440.1 | -
Phosphatidylethanolamine transport via ABC system (n-C12:0, periplasm) | ATP [cytosol] + H2O [cytosol] + Phosphatidylethanolamine (didodecanoyl, n-C12:0) [cytosol] -> ADP [cytosol] + H+ [cytosol] + Phosphate [cytosol] + Phosphatidylethanolamine (didodecanoyl, n-C12:0) [periplasm] | several | - | WP_031588440.1 | -
Phosphatidylethanolamine transport via ABC system (n-C14:0, periplasm) | ATP [cytosol] + H2O [cytosol] + Phosphatidylethanolamine (ditetradecanoyl, n-C14:0) [cytosol] -> ADP [cytosol] + H+ [cytosol] + Phosphate [cytosol] + Phosphatidylethanolamine (ditetradecanoyl, n-C14:0) [periplasm] | several | - | WP_031588440.1 | -
Phosphatidylethanolamine transport via ABC system (n-C14:1, periplasm) | ATP [cytosol] + H2O [cytosol] + Phosphatidylethanolamine (ditetradec-7-enoyl, n-C14:1) [cytosol] -> ADP [cytosol] + H+ [cytosol] + Phosphate [cytosol] + Phosphatidylethanolamine (ditetradec-7-enoyl, n-C14:1) [periplasm] | several | - | WP_031588440.1 | -
Phosphatidylethanolamine transport via ABC system (n-C16:0, periplasm) | ATP [cytosol] + H2O [cytosol] + Phosphatidylethanolamine (dihexadecanoyl, n-C16:0) [cytosol] -> ADP [cytosol] + H+ [cytosol] + Phosphate [cytosol] + Phosphatidylethanolamine (dihexadecanoyl, n-C16:0) [periplasm] | several | - | WP_031588440.1 | -
Phosphatidylethanolamine transport via ABC system (n-C18:0, periplasm) | ATP [cytosol] + H2O [cytosol] + Phosphatidylethanolamine (dioctadecanoyl, n-C18:0) [cytosol] -> ADP [cytosol] + H+ [cytosol] + Phosphate [cytosol] + Phosphatidylethanolamine (dioctadecanoyl, n-C18:0) [periplasm] | several | - | WP_031588440.1 | -
Phosphatidylethanolamine transport via ABC system (n-C18:1, periplasm) | ATP [cytosol] + H2O [cytosol] + Phosphatidylethanolamine (dioctadec-11-enoyl, n-C18:1) [cytosol] -> ADP [cytosol] + H+ [cytosol] + Phosphate [cytosol] + Phosphatidylethanolamine (dioctadec-11-enoyl, n-C18:1) [periplasm] | several | - | WP_031588440.1 | -
Phosphatidylglycerol transport via ABC system (n-C12:0, periplasm) | ATP [cytosol] + H2O [cytosol] + Phosphatidylglycerol (didodecanoyl, n-C12:0) [cytosol] -> ADP [cytosol] + H+ [cytosol] + Phosphate [cytosol] + Phosphatidylglycerol (didodecanoyl, n-C12:0) [periplasm] | several | - | WP_031588440.1 | -
Phosphatidylglycerol transport via ABC system (n-C16:1, periplasm) | ATP [cytosol] + H2O [cytosol] + Phosphatidylglycerol (dihexadec-9-enoyl, n-C16:1) [cytosol] -> ADP [cytosol] + H+ [cytosol] + Phosphate [cytosol] + Phosphatidylglycerol (dihexadec-9-enoyl, n-C16:1) [periplasm] | several | - | WP_031588440.1 | -
Phosphatidylglycerophosphate transport via ABC system (n-C12:0, periplasm) | ATP [cytosol] + H2O [cytosol] + Phosphatidylglycerophosphate (didodecanoyl, n-C12:0) [cytosol] -> ADP [cytosol] + H+ [cytosol] + Phosphate [cytosol] + Phosphatidylglycerophosphate (didodecanoyl, n-C12:0) [periplasm] | several | - | WP_031588440.1 | -
Phosphatidylglycerophosphate transport via ABC system (n-C16:1, periplasm) | ATP [cytosol] + H2O [cytosol] + Phosphatidylglycerophosphate (dihexadec-9-enoyl, n-C16:1) [cytosol] -> ADP [cytosol] + H+ [cytosol] + Phosphate [cytosol] + Phosphatidylglycerophosphate (dihexadec-9-enoyl, n-C16:1) [periplasm] | several | - | WP_031588440.1 | -
Phosphate transport in via three Na+ symporter (periplasm) | 3 Sodium [periplasm] + Phosphate [periplasm] -> 3 Sodium [cytosol] + Phosphate [cytosol] | several | - | WP_031589295.1 | -
Putrescine transport via ABC system (periplasm) | ATP [cytosol] + H2O [cytosol] + Putrescine [periplasm] -> ADP [cytosol] + H+ [cytosol] + Phosphate [cytosol] + Putrescine [cytosol] | several | 3.6.3.31 | WP_031588502.1 | -
D-ribose transport via ABC system (periplasm) | ATP [cytosol] + H2O [cytosol] + D-Ribose [periplasm] -> ADP [cytosol] + H+ [cytosol] + Phosphate [cytosol] + D-Ribose [cytosol] | several | 3.6.3.17 | WP_031588577.1 | -
Salmochelin S4 transport via ABC system periplasm | ATP [cytosol] + H2O [cytosol] + Salmochelin-S4 [cytosol] -> ADP [cytosol] + H+ [cytosol] + Phosphate [cytosol] + Salmochelin-S4 [periplasm] | several | - | WP_031588442.1 | -
L-serine via sodium symport (periplasm) | Sodium [periplasm] + L-Serine [periplasm] -> Sodium [cytosol] + L-Serine [cytosol] | several | - | WP_051654418.1 | -
Sucrose transport via PEP:Pyr  (periplasm) | Phosphoenolpyruvate [cytosol] + Sucrose [periplasm] -> Pyruvate [cytosol] + Sucrose 6-phosphate [cytosol] | several | - | WP_031589007.1 | -
L-threonine  via sodium symport (periplasm) | Sodium [periplasm] + L-Threonine [periplasm] -> Sodium [cytosol] + L-Threonine [cytosol] | several | - | WP_051654418.1 | -
Uracil transport in via proton symport (periplasm) | H+ [periplasm] + Uracil [periplasm] -> H+ [cytosol] + Uracil [cytosol] | several | - | WP_029072580.1 | -